762966.3 (emmamglass/ProbioticsAndWomensHealth): genome-scale metabolic model of Parasutterella excrementihominis YIT 11859
File 762966.3.sbml in the GitHub repository emmamglass/ProbioticsAndWomensHealth.

The model has 1003 reactions, 1136 metabolites and 817 genes. Metabolites by compartment: cytosol 1088, extracellular 48.
The model file names no subsystems; reactions are grouped by the subsystem or pathway that their identifiers have in BiGG, VMH, KEGG or MetaCyc, so a group may be only a fragment of its pathway.

Subsystems (reactions, genes):
- Reactions with no subsystem: 97, 91
- Purine metabolism: 63, 72
- Exchange and demand reactions: 49, 0
- Fatty acid biosynthesis: 44, 19
- Transport: 41, 0
- Pyrimidine metabolism: 39, 39
- Glycolysis / Gluconeogenesis: 22, 28
- Arginine and proline metabolism: 22, 24
- Glycine, serine and threonine metabolism: 21, 24
- Metabolism of xenobiotics by cytochrome P450: 20, 2
- Porphyrin and chlorophyll metabolism: 19, 27
- Lipopolysaccharide biosynthesis: 19, 25
- Phenylalanine, tyrosine and tryptophan biosynthesis: 18, 21
- Cysteine and methionine metabolism: 18, 18
- Ubiquinone and other terpenoid-quinone biosynthesis: 17, 18
- Nicotinate and nicotinamide metabolism: 16, 17
- Valine, leucine and isoleucine biosynthesis: 16, 12
- One carbon pool by folate: 15, 12
- Alanine, aspartate and glutamate metabolism: 14, 35
- Folate biosynthesis: 14, 11
- Tryptophan metabolism: 14, 12
- Lysine biosynthesis: 13, 26
- Histidine metabolism: 13, 23
- Pantothenate and CoA biosynthesis: 13, 15
- Glycerophospholipid metabolism: 12, 13
- Amino sugar and nucleotide sugar metabolism: 12, 8
- Valine, leucine and isoleucine degradation: 12, 6
- Riboflavin metabolism: 11, 10
- Pentose phosphate pathway: 11, 13
- Terpenoid backbone biosynthesis: 11, 10
- Phenylalanine metabolism: 10, 25
- Chlorocyclohexane and chlorobenzene degradation: 10, 4
- Citrate cycle (TCA cycle): 9, 62
- Pyruvate metabolism: 9, 12
- Fructose and mannose metabolism: 9, 12
- Vitamin B6 metabolism: 9, 7
- Chloroalkane and chloroalkene degradation: 8, 7
- Glutathione metabolism: 8, 8
- Thiamine metabolism: 8, 10
- Methane metabolism: 8, 14
- Peptidoglycan biosynthesis: 8, 8
- Benzoate degradation: 8, 10
- Fluorobenzoate degradation: 7, 3
- Glycerolipid metabolism: 7, 9
- Fatty acid elongation: 7, 2
- Nitrogen metabolism: 6, 20
- Tyrosine metabolism: 6, 4
- Glucosinolate biosynthesis: 6, 2
- Sulfur metabolism: 5, 17
- Streptomycin biosynthesis: 5, 7
- Pentose and glucuronate interconversions: 5, 6
- Selenocompound metabolism: 5, 12
- Steroid hormone biosynthesis: 5, 2
- beta-Alanine metabolism: 5, 6
- Xylene degradation: 5, 2
- Limonene and pinene degradation: 5, 5
- Starch and sucrose metabolism: 4, 3
- Drug metabolism - cytochrome P450: 4, 2
- Fatty Acid Degradation: 4, 5
- Glyoxylate and dicarboxylate metabolism: 4, 17
- Propanoate metabolism: 4, 7
- Aminobenzoate degradation: 4, 6
- Monoterpenoid biosynthesis: 4, 1
- Inositol phosphate metabolism: 3, 2
- Nitrotoluene degradation: 3, 1
- Drug metabolism - other enzymes: 3, 4
- D-Glutamine and D-glutamate metabolism: 3, 4
- Cyanoamino acid metabolism: 3, 3
- Galactose metabolism: 3, 4
- Biotin metabolism: 3, 3
- Naphthalene degradation: 2, 1
- molybdenum cofactor biosynthesis: 2, 9
- Toluene degradation: 2, 2
- Arachidonic acid metabolism: 2, 1
- Aminoacyl-tRNA biosynthesis: 2, 3
- Taurine and hypotaurine metabolism: 2, 2
- Sphingolipid metabolism: 2, 2
- Styrene degradation: 2, 4
- D-Alanine metabolism: 2, 5
- Carbon fixation in photosynthetic organisms: 2, 2
- Butanoate metabolism: 2, 1
- S-methyl-5'-thioadenosine degradation III: 2, 2
- pyoverdine I biosynthesis: 2, 0
- Retinol metabolism: 1, 1
- Steroid degradation: 1, 1
- C5-Branched dibasic acid metabolism: 1, 2
- superpathway of cytosolic glycolysis (plants), pyruvate dehydrogenase and TCA cycle: 1, 3
- Biosynthesis of unsaturated fatty acids: 1, 3
- dTDP-3-acetamido-alpha-D-fucose biosynthesis: 1, 1
- pyruvate fermentation to acetate and lactate I: 1, 1
- enterobacterial common antigen biosynthesis: 1, 1
- fatty acid beta-oxidation II (peroxisome): 1, 1
- Kdo transfer to lipid IVA III (Chlamydia): 1, 2
- trehalose degradation I (low osmolarity): 1, 1
- Geraniol degradation: 1, 1
- unsaturated, even numbered fatty acid beta-oxidation: 1, 2
- Ether lipid metabolism: 1, 2
- Caprolactam degradation: 1, 2
- superpathway of seleno-compound metabolism: 1, 1
- lactose degradation II: 1, 1
- cyanate degradation: 1, 3
- superpathway of (Kdo)2-lipid A biosynthesis: 1, 1
- Polyketide sugar unit biosynthesis: 1, 1
- Lipoic acid metabolism: 1, 1
- Biosynthesis of ansamycins: 1, 1
- Carotenoid biosynthesis: 1, 1
- Ascorbate and aldarate metabolism: 1, 1
- Phosphonate and phosphinate metabolism: 1, 1
- iron reduction and absorption: 1, 0
- nitrite-dependent anaerobic methane oxidation: 1, 0
- Bisphenol degradation: 1, 0
- nitrogen fixation II (flavodoxin): 1, 0
- 4-aminophenol degradation: 1, 0
- poly(ribitol phosphate) wall teichoic acid biosynthesis I (B. subtilis): 1, 0
- nitrogen fixation I (ferredoxin): 1, 0
- nitrate reduction I (denitrification): 1, 0
- rubber biosynthesis: 1, 0
- indole-3-acetate degradation: 1, 0
- L-lysine biosynthesis I: 1, 0
- oleoresin monoterpene volatiles biosynthesis: 1, 0
- Carbon fixation pathways in prokaryotes: 1, 0
- L-methionine biosynthesis IV (archaea): 1, 0

Biomass reaction Biomass Reaction: 0.4 Protein biosynthesis + 0.15 RNA transcription + 0.05 DNA replication + 0.05 Lipid + 0.2 Cell Wall polymer + 0.2 Cofactor Pool + 20 H2O + 20 ATP => Biomass + 20 ADP + 20 Phosphate